EX_glcr_e10.0-EX_leu__L_e10.0Context_Model (extrevaro/e-merlin): Glycine and Serine Metabolism
Organism: Escherichia coli str. K-12 substr. MG1655
6 reactions and 9 genes.
The model file names no subsystems; reactions are grouped by the subsystem or pathway that their identifiers have in BiGG, VMH, KEGG or MetaCyc, so a group may be only a fragment of its pathway.

- L-Serine + 5,6,7,8-Tetrahydrofolate <-> Glycine + H2O + 5,10-Methylenetetrahydrofolate in the cytosol. Glycine hydroxymethyltransferase, reversible (EC 2.1.2.1), encoded by glyA.
- Acetyl-CoA + Glycine <-> L-2-Amino-3-oxobutanoate + CoA in the cytosol. Glycine C-acetyltransferase (EC 2.3.1.29, 2.3.1.37), encoded by kbl.
- ATP C10H12N5O13P3 + (R)-Glycerate -> D-Glycerate 2-phosphate + ADP C10H12N5O10P2 + H+ in the cytosol. Glycerate kinase (EC 2.7.1.165, 2.7.1.31), encoded by garK.
- H2O + O-Phospho-L-serine -> Phosphate + L-Serine in the periplasm. Phospho-L-serine phosphatase (periplasmic) (EC 3.1.3.3), encoded by aphA.
- L-Serine -> Ammonium + Pyruvate in the cytosol. L-serine deaminase (EC 4.3.1.15, 4.3.1.17, 4.3.1.19), encoded by sdaA or sdaB or tnaA or tdcG.
- NAD+ + L-Threonine -> L-2-Amino-3-oxobutanoate + H+ + NADH in the cytosol. L-threonine dehydrogenase (EC 1.1.1.103), encoded by tdh.

Genes: glyA, kbl, garK, aphA, sdaA, sdaB, tnaA, tdcG, tdh